Cardiolipin Biosynthesis CL(18:2(9Z,12Z)/16:0/22:5(4Z,7Z,10Z,13Z,16Z)/20:5(5Z,8Z,11Z,14Z,17Z)) (SMP0656826)

Organism: Rattus norvegicus
Category: Metabolite Pathway / Metabolic

Summary
Cardiolipin (CL) is an important component of the inner mitochondrial membrane where it constitutes about 20% of the total lipid composition. It is essential for the optimal function of numerous enzymes that are involved in mitochondrial energy metabolism (Wikipedia). Cardiolipin biosynthesis occurs mainly in the mitochondria, but there also exists an alternative synthesis route for CDP-diacylglycerol that takes place in the endoplasmic reticulum. This second route may supplement this pathway. All membrane-localized enzymes are coloured dark green in the image. First, dihydroxyacetone phosphate (or glycerone phosphate) from glycolysis is used by the cytosolic enzyme glycerol-3-phosphate dehydrogenase [NAD(+)] to synthesize sn-glycerol 3-phosphate. Second, the mitochondrial outer membrane enzyme glycerol-3-phosphate acyltransferase esterifies an acyl-group to the sn-1 position of sn-glycerol 3-phosphate to form 1-acyl-sn-glycerol 3-phosphate (lysophosphatidic acid or LPA). Third, the enzyme 1-acyl-sn-glycerol-3-phosphate acyltransferase converts LPA into phosphatidic acid (PA or 1,2-diacyl-sn-glycerol 3-phosphate) by esterifying an acyl-group to the sn-2 position of the glycerol backbone. PA is then transferred to the inner mitochondrial membrane to continue cardiolipin synthesis. Fourth, magnesium-dependent phosphatidate cytidylyltransferase catalyzes the conversion of PA into CDP-diacylglycerol. Fifth, CDP-diacylglycerol--glycerol-3-phosphate 3-phosphatidyltransferase synthesizes phosphatidylglycerophosphate (PGP). Sixth, phosphatidylglycerophosphatase and protein-tyrosine phosphatase dephosphorylates PGP to form phosphatidylglycerol (PG). Last, cardiolipin synthase catalyzes the synthesis of cardiolipin by transferring a phosphatidyl group from a second CDP-diacylglycerol to PG. It requires a divalent metal cation cofactor.

References
PMID 15057822, PMID 22673903, PMID 15489334, PMID 15632090